Organism: Bos taurus
Category: Metabolite Pathway / Metabolic
Propagated by homology from SMP0026929

Summary
A triglyceride (TG, triacylglycerol, TAG, or triacylglyceride) is an ester derived from glycerol and three fatty acids. Triglycerides are the main constituents of body fat in humans and other animals, as well as vegetable fat. They are also present in the blood to enable the bidirectional transference of adipose fat and blood glucose from the liver, and are a major component of human skin oils. (Wikipedia) De novo biosynthesis of triglycerides is also known as the phosphatidic acid pathway, and it is mainly associated with the liver and adipose tissue. All membrane-localized enzymes are coloured dark green in the image. First, dihydroxyacetone phosphate (or glycerone phosphate) from glycolysis is used by the cytosolic enzyme glycerol-3-phosphate dehydrogenase [NAD(+)] to synthesize sn-glycerol 3-phosphate. Second, the mitochondrial outer membrane enzyme glycerol-3-phosphate acyltransferase esterifies an acyl-group to the sn-1 position of sn-glycerol 3-phosphate to form 1-acyl-sn-glycerol 3-phosphate (lysophosphatidic acid or LPA). The next three steps are localized to the endoplasmic reticulum membrane. The enzyme 1-acyl-sn-glycerol-3-phosphate acyltransferase converts LPA into phosphatidic acid (1,2-diacyl-sn-glycerol 3-phosphate) by esterifying an acyl-group to the sn-2 position of the glycerol backbone. Next, magnesium-dependent phosphatidate phosphatase catalyzes the conversion of phosphatidic acid into diacylglycerol. Last, the enzyme diacylglycerol O-acyltransferase synthesizes triacylglycerol from diacylglycerol and a fatty acyl-CoA.

Proteins
Glycerol-3-phosphate dehydrogenase [NAD(+)], cytoplasmic (GPD1, Q5EA88); Glycerol-3-phosphate dehydrogenase [NAD(+)], cytoplasmic (GPD1, Q2HJE6); Glycerol-3-phosphate acyltransferase; 1-acyl-sn-glycerol-3-phosphate acyltransferase

Genes in the diagram
GPAM, AGPAT1, LPIN1, DGAT1

Metabolites
Coenzyme A; Decanoyl-CoA; DG(10:0/18:0/0:0); Dihydroxyacetone phosphate; Glycerol 3-phosphate; Hydrogen Ion; LysoPA(10:0/0:0); NAD; NADH; PA(10:0/18:0); Pentadecanoyl-CoA; Phosphate; Stearoyl-CoA; TG(10:0/18:0/15:0); Water

Reactions among these elements
1. Dihydroxyacetone phosphate + NADH => Glycerol 3-phosphate + NAD; enzyme: Glycerol-3-phosphate dehydrogenase [NAD(+)], cytoplasmic (GPD1)
2. Decanoyl-CoA + Glycerol 3-phosphate => Coenzyme A + LysoPA(10:0/0:0); enzyme: Glycerol-3-phosphate acyltransferase (GNPAT), glycerol-3-phosphate acyltransferase
3. LysoPA(10:0/0:0) + Stearoyl-CoA => Coenzyme A + PA(10:0/18:0); enzyme: 1-Acyl-sn-glycerol-3-phosphate acyltransferase (AGPAT1)
4. PA(10:0/18:0) + Water => DG(10:0/18:0/0:0) + Phosphate; enzyme: Phosphatidate phosphatase
5. DG(10:0/18:0/0:0) + Pentadecanoyl-CoA => TG(10:0/18:0/15:0) + Coenzyme A; enzyme: Diacylglycerol O-acyltransferase

References
PMID 16305752, PMID 16276094, PMID 11860120, PMID 19393038, PMID 11827942, PMID 12077321

Pathway: De Novo Triacylglycerol Biosynthesis TG(10:0/18:0/15:0) (SMP0158732, PW160401)